One subsystem of iHQW-TK_v2 (1) (AlCenme1/SM-GSMM-H.walsbyi), a genome-scale metabolic model of an organism or community that the file does not name: 2 reactions and 1 gene.
The model file names no subsystems; reactions are grouped by the subsystem or pathway that their identifiers have in BiGG, VMH, KEGG or MetaCyc, so a group may be only a fragment of its pathway.

reaction | equation | compartment | EC | gene rule | PMID
2 succinyl 6 hydroxy 2 4 cyclohexadiene 1 carboxylate synthase | 2-Oxoglutarate + H+ + Isochorismate <-> 2-Succinyl-6-hydroxy-2,4-cyclohexadiene-1-carboxylate + CO2 + Pyruvate | cytosol | 2.2.1.9, 4.1.1.1 | menD | -
Boundary reactions, extracellular space, both ways: 2-Aminoethylphosphonate.

Subsystem: Ubiquinone and other terpenoid-quinone biosynthesis